AGORA2 Robinsoniella nov ERR2221391: Purine catabolism
Organism: Robinsoniella nov ERR2221391
10 reactions and 9 genes.

- 5-amino-1-(5-phospho-D-ribosyl)imidazole-4-carboxylate + H+ => 5-amino-1-(5-phospho-D-ribosyl)imidazole + CO2 in the cytosol. 5aizc decarboxylase (EC 4.1.1.21), encoded by (unknown gene and ERR2221391.contigs.RAST.CDS.604) or ERR2221391.contigs.RAST.CDS.604.
- Allantoin + H2O => allantoate + H+ in the cytosol. allantoinase (EC 3.5.2.5), encoded by ERR2221391.contigs.RAST.CDS.757 or ERR2221391.contigs.RAST.CDS.754.
- 2-deoxyadenosine + phosphate <=> 2-Deoxy-D-ribose 1-phosphate + Adenine in the cytosol. Purine-Nucleoside Phosphorylase (Deoxyadenosine) (EC 2.4.2.1), encoded by ERR2221391.contigs.RAST.CDS.1400 or ERR2221391.contigs.RAST.CDS.1851.
- Deoxyguanosine + phosphate <=> 2-Deoxy-D-ribose 1-phosphate + Guanine in the cytosol. Purine-Nucleoside Phosphorylase (Deoxyguanosine) (EC 2.4.2.1, 2.4.2.4), encoded by ERR2221391.contigs.RAST.CDS.1400 or ERR2221391.contigs.RAST.CDS.1851.
- Deoxyinosine + phosphate <=> 2-Deoxy-D-ribose 1-phosphate + Hypoxanthine in the cytosol. Purine-Nucleoside Phosphorylase (Deoxyinosine) (EC 2.4.2.1, 2.4.2.4), encoded by ERR2221391.contigs.RAST.CDS.1400 or ERR2221391.contigs.RAST.CDS.1851.
- Inosine + phosphate <=> Hypoxanthine + alpha-D-Ribose 1-phosphate in the cytosol. Purine-Nucleoside Phosphorylase (Inosine) (EC 2.4.2.1, 2.4.2.15), encoded by ERR2221391.contigs.RAST.CDS.1851 or ERR2221391.contigs.RAST.CDS.1400.
- Guanosine + phosphate <=> Guanine + alpha-D-Ribose 1-phosphate in the cytosol. Purine-Nucleoside Phosphorylase (Guanosine) (EC 2.4.2.1, 2.4.2.15), encoded by ERR2221391.contigs.RAST.CDS.1400 or ERR2221391.contigs.RAST.CDS.1851.
- Guanine + H2O + H+ => Ammonium + Xanthine in the cytosol. Guanine Deaminase (EC 3.5.4.3), encoded by ERR2221391.contigs.RAST.CDS.2022.
- Diphosphate + Xanthosine 5-phosphate <=> 5-Phospho-alpha-D-ribose 1-diphosphate + Xanthine in the cytosol. Xanthine phosphoribosyltransferase, reversible (EC 2.4.2.22, 2.4.2.8), encoded by ERR2221391.contigs.RAST.CDS.2931 or ERR2221391.contigs.RAST.CDS.2837.
- H2O + NAD+ + Xanthine => H+ + NADH + Urate in the cytosol. Xanthine:NAD+ Oxidoreductase (EC 1.17.1.4), encoded by unknown gene and ERR2221391.contigs.RAST.CDS.1321 and unknown gene.